TBE6-bin-02_model_KBase_model (celawson87/reverseEcology): genome-scale metabolic model of an organism or community that the file does not name
File TBE6-bin-02.xml in the GitHub repository celawson87/reverseEcology.

The model has 984 reactions, 1162 metabolites and 682 genes. Metabolites by compartment: cytosol_0 1002, extracellular_0 160.
The model file names no subsystems; reactions are grouped by the subsystem or pathway that their identifiers have in BiGG, VMH, KEGG or MetaCyc, so a group may be only a fragment of its pathway.

Subsystems (reactions, genes):
- Reactions with no subsystem: 223, 234
- Transport: 90, 127
- Exchange and demand reactions: 83, 0
- Purine metabolism: 48, 54
- Pyrimidine metabolism: 39, 32
- Arginine and proline metabolism: 24, 23
- Cysteine and methionine metabolism: 20, 26
- Glycolysis / Gluconeogenesis: 20, 28
- Glycine, serine and threonine metabolism: 19, 27
- Fatty acid biosynthesis: 18, 19
- Phenylalanine, tyrosine and tryptophan biosynthesis: 14, 19
- Pentose and glucuronate interconversions: 13, 15
- Alanine, aspartate and glutamate metabolism: 13, 29
- Pentose phosphate pathway: 13, 14
- Folate biosynthesis: 12, 7
- Starch and sucrose metabolism: 12, 10
- Histidine metabolism: 12, 18
- Porphyrin and chlorophyll metabolism: 12, 11
- Nicotinate and nicotinamide metabolism: 12, 11
- Amino sugar and nucleotide sugar metabolism: 11, 14
- Glycerophospholipid metabolism: 10, 8
- Valine, leucine and isoleucine biosynthesis: 10, 7
- One carbon pool by folate: 9, 6
- Pantothenate and CoA biosynthesis: 8, 10
- Terpenoid backbone biosynthesis: 8, 11
- Riboflavin metabolism: 8, 6
- Pyruvate metabolism: 8, 9
- Fructose and mannose metabolism: 7, 9
- Streptomycin biosynthesis: 7, 10
- Propanoate metabolism: 7, 8
- Naphthalene degradation: 7, 3
- Galactose metabolism: 7, 8
- Peptidoglycan biosynthesis: 6, 4
- Citrate cycle (TCA cycle): 6, 7
- Anthocyanin biosynthesis: 6, 1
- Glyoxylate and dicarboxylate metabolism: 6, 8
- Carotenoid biosynthesis: 5, 4
- Thiamine metabolism: 5, 4
- Phenylpropanoid biosynthesis: 5, 2
- Lysine degradation: 4, 4
- Primary bile acid biosynthesis: 4, 3
- Vitamin B6 metabolism: 4, 6
- Taurine and hypotaurine metabolism: 4, 4
- beta-Alanine metabolism: 4, 7
- Nitrogen metabolism: 4, 7
- Glycerolipid metabolism: 4, 6
- Retinol metabolism: 4, 3
- D-Glutamine and D-glutamate metabolism: 4, 4
- Sphingolipid metabolism: 3, 4
- Tryptophan metabolism: 3, 3
- Geraniol degradation: 3, 1
- Carbon fixation in photosynthetic organisms: 3, 3
- Valine, leucine and isoleucine degradation: 3, 2
- Lipopolysaccharide biosynthesis: 3, 4
- Chloroalkane and chloroalkene degradation: 3, 14
- Lysine biosynthesis: 3, 2
- Drug metabolism - cytochrome P450: 3, 2
- Glutathione metabolism: 3, 6
- Flavone and flavonol biosynthesis: 2, 2
- Limonene and pinene degradation: 2, 1
- Ascorbate and aldarate metabolism: 2, 2
- Inositol phosphate metabolism: 2, 2
- Phenylalanine metabolism: 2, 2
- Cyanoamino acid metabolism: 2, 3
- D-Alanine metabolism: 2, 2
- Ether lipid metabolism: 2, 1
- Polycyclic aromatic hydrocarbon degradation: 2, 1
- Methane metabolism: 2, 2
- Ubiquinone and other terpenoid-quinone biosynthesis: 2, 8
- Butanoate metabolism: 2, 4
- sophoraflavanone G biosynthesis: 2, 3
- adenosylcobalamin biosynthesis II (aerobic): 2, 1
- Benzoate degradation: 2, 4
- Zeatin biosynthesis: 2, 1
- long-chain fatty acid activation: 2, 3
- Drug metabolism - other enzymes: 2, 2
- Biosynthesis of siderophore group nonribosomal peptides: 1, 1
- S-adenosyl-L-methionine cycle I: 1, 1
- superpathway of purines degradation in plants: 1, 2
- homospermidine biosynthesis: 1, 1
- (aminomethyl)phosphonate degradation: 1, 1
- Tropane, piperidine and pyridine alkaloid biosynthesis: 1, 1
- Phosphonate and phosphinate metabolism: 1, 1
- citrate lyase activation: 1, 1
- Clavulanic acid biosynthesis: 1, 1
- Synthesis and degradation of ketone bodies: 1, 1
- Lipoic acid metabolism: 1, 2
- Indole alkaloid biosynthesis: 1, 1
- Selenocompound metabolism: 1, 1
- superoxide radicals degradation: 1, 1
- superpathway of chorismate metabolism: 1, 2
- rubber biosynthesis: 1, 2
- Biotin metabolism: 1, 2
- Fatty Acid Degradation: 1, 2
- heterolactic fermentation: 1, 1
- ATP biosynthesis: 1, 8
- Steroid biosynthesis: 1, 1
- Caprolactam degradation: 1, 1
- superpathway of methylglyoxal degradation: 1, 1
- aerobic respiration I (cytochrome c): 1, 2
- dibenzothiophene desulfurization: 1, 1
- lactose degradation II: 1, 2
- ophiobolin F biosynthesis: 1, 1
- Sulfur metabolism: 1, 1
- Metabolism of xenobiotics by cytochrome P450: 1, 2
- L-lysine biosynthesis V: 1, 1
- Sesquiterpenoid and triterpenoid biosynthesis: 1, 1
- Atrazine degradation: 1, 2
- C5-Branched dibasic acid metabolism: 1, 1
- superpathway of histidine, purine, and pyrimidine biosynthesis: 1, 5
- Tyrosine metabolism: 1, 2
- Glycosphingolipid biosynthesis - ganglio series: 1, 2
- pentose phosphate pathway (oxidative branch) I: 1, 1
- Monoterpenoid biosynthesis: 1, 2
- 2'-deoxymugineic acid phytosiderophore biosynthesis: 1, 3

Biomass reaction GramNegativeBiomass auto biomass: 40.1102 ATP + 0.00309647 NADP + 0.00309647 Cl- + 0.010648 Diisoheptadecanoylphosphatidylethanolamine + 0.00309647 K+ + 0.0160207 dCTP + 0.010648 Stearoylcardiolipin (B. subtilis) + RNA transcription + 0.010648 Diisoheptadecanoylphosphatidylglycerol + 0.00309647 TPP + 0.0250106 Peptidoglycan polymer (n subunits) + 0.010648 Anteisoheptadecanoylcardiolipin (B. subtilis) + 35.5403 H2O + 0.0792636 L-Histidine + 0.179456 L-Serine + 0.200831 L-Asparagine + DNA replication + 0.00309647 Calomide + 0.00309647 fe3 + 0.200831 L-Aspartate + 0.0160207 dGTP + 0.00309647 Riboflavin + 0.246697 L-Arginine + 0.285438 L-Lysine + 0.00309647 Mn2+ + 0.0908319 UTP + 0.219088 L-Glutamine + 0.00309647 Tetrahydrofolate + 0.00309647 ACP + 0.0472019 L-Tryptophan + 0.00309647 Ca2+ + 0.375389 L-Leucine + 0.0160207 dATP + 0.135407 GTP + 0.010648 phosphatidylethanolamine dioctadecanoyl + 0.0761465 L-Cysteine + 0.211073 L-Threonine + 0.00309647 CoA + 0.352233 L-Valine + 0.00309647 Mg + 0.00309647 Spermidine + 0.241799 L-Isoleucine + 0.427934 L-Alanine + 0.010648 Dianteisoheptadecanoylphosphatidylglycerol + 0.00309647 Sulfate + 0.00309647 Ubiquinone-8 + 0.00309647 Putrescine + 0.00309647 Menaquinone 8 + 0.120677 L-Tyrosine + 0.0841036 CTP + 0.50987 Glycine + 0.0250106 core oligosaccharide lipid A + 0.0250106 Bactoprenyl diphosphate + 0.0160207 TTP + Protein biosynthesis + 0.00309647 Pyridoxal phosphate + 0.00309647 Cu2+ + 0.00309647 Heme + 0.00309647 FAD + 0.00309647 GSH + 0.010648 Dianteisoheptadecanoylphosphatidylethanolamine + 0.010648 Isoheptadecanoylcardiolipin (B. subtilis) + 0.219088 L-Glutamate + 0.154519 L-Phenylalanine + 0.00309647 2-Demethylmenaquinone 8 + 0.00309647 10-Formyltetrahydrofolate + 0.010648 Phosphatidylglycerol dioctadecanoyl + 0.00309647 5-Methyltetrahydrofolate + 0.00309647 Siroheme + 0.00309647 Fe2+ + 0.00309647 Zn2+ + 0.00309647 Co2+ + 0.00309647 NAD + 0.00309647 S-Adenosyl-L-methionine + 0.184355 L-Proline + 0.127801 L-Methionine => Biomass + 0.00309647 apo-ACP + 40 H+ + 39.9969 Phosphate + 0.00309647 Cobinamide + 0.0250106 Peptidoglycan polymer (n-1 subunits) + 0.484601 PPi + 0.00309647 Dimethylbenzimidazole + 40 ADP